One subsystem of Arnold2014_WT_cold_Loopless_Rmax (HAHerrmann/FluxSamplingCol0Fum2), a genome-scale metabolic model of Arabidopsis thaliana: 1 reaction.

Boundary reactions, cytosol, both ways: H+, proton.

Subsystem: im-/export